Nucleotide Metabolism in an organism or community that the file does not name
Subsystem of ST32122_grampos_2022gapclosed (jeremymchacon/comets_protocols), a genome-scale metabolic model of an organism or community that the file does not name. It holds 3 reactions and 4 genes.
The model file names no subsystems; reactions are grouped by the subsystem or pathway that their identifiers have in BiGG, VMH, KEGG or MetaCyc, so a group may be only a fragment of its pathway.

- AMP + Inorganic triphosphate <=> ADP + Diphosphate in the cytosol. Adenylate kinase (Inorganic triphosphate) (EC 2.7.4.3), encoded by ST2767716668.
- ATP + Ammonium + UTP => ADP + CTP + 2 H+ + Phosphate in the cytosol. CTP synthase  NH3 (EC 6.3.4.2), encoded by G_ST2767715249 or ST2767720013.
- H+ + H2O + 5-Methylcytosine <=> Ammonium + Thymine in the cytosol. 5-Methylcytosine aminohydrolase (EC 3.5.4.1), encoded by ST2767717695.

Genes: ST2767716668, G_ST2767715249, ST2767720013, ST2767717695